AGORA2 Klebsiella pneumoniae subsp pneumoniae WGLW2: Sphingolipid metabolism
Organism: Klebsiella pneumoniae subsp pneumoniae WGLW2
13 reactions and 17 genes.
Reactions are grouped by the subsystem they have in other AGORA2 strains.

1. N-Acetyl-D-galactosaminyl-(N-acetylneuraminyl)-D-galactosyl-D-glucosylceramide Hydrolase (AGAGGCERH)
   N-Acetyl-D-galactosaminyl-1,4-beta-N-acetylneuraminyl-2,3-alpha-D- galactosyl-1,4-beta-D-glucosylceramide + H2O <=> N-acetylneuraminate + GA2  (cytoplasm)
   Genes: HMPREF1306_RS08335 or HMPREF1306_RS02170 or WP_002912825.1 or WP_004174521.1 or HMPREF1306_RS13820 or HMPREF1306_RS07445

2. (N-Acetylneuraminyl)-D-galactosyl-D-glucosylceramide hydrolase (DGALGCH)
   beta-D-Galactosyl-1,4-beta-D-glucosylceramide + N-acetylneuraminate <=> alpha-N-acetylneuraminosyl-(2->3)-beta-D-galactosyl-(1->4)-beta-D-glucosylceramide(1-) + H2O  (cytoplasm)
   Genes: HMPREF1306_RS08335 or HMPREF1306_RS02170 or HMPREF1306_RS07445 or WP_004174521.1 or WP_002912825.1 or HMPREF1306_RS13820

3. beta-D-Galactosyl-1,4-beta-D-glucosylceramide galactohydrolase (BGBGCGH)
   beta-D-Galactosyl-1,4-beta-D-glucosylceramide + H2O <=> D-Galactose + D-glucosyl-N-acylsphingosine  (cytoplasm)
   Genes: WP_004177241.1 or HMPREF1306_RS21640 or HMPREF1306_RS15635 or HMPREF1306_RS24900 or HMPREF1306_RS00080 or WP_004178355.1

4. beta-D-Galactosyl-1,4-beta-D-glucosylceramide galactohydrolase (BGSLGCGH)
   beta-D-Galactosyl-1,4-beta-D-glucosylceramide + H2O <=> beta D-Galactose + D-glucosyl-N-acylsphingosine  (cytoplasm)
   Genes: WP_004178355.1 or HMPREF1306_RS00080 or HMPREF1306_RS15635 or WP_004177241.1 or HMPREF1306_RS24900 or HMPREF1306_RS21640

5. Phosphatidate Phosphatase (HMR_0767), EC 3.1.3.4
   ceramide 1-phosphate(2-) + H2O => N-acylsphingosine + phosphate  (cytoplasm)
   Genes: WP_002911505.1

6. Sphingomyelin Synthase (Homo Sapiens) (SMS)
   N-acylsphingosine + Phosphatidylcholine => diglyceride + sphingomyelin betaine  (cytoplasm)
   Genes: WP_002921035.1

7. Sphingomyelin Phosphodiesterase (HMR_0795), EC 3.1.4.12
   H2O + sphingomyelin betaine => choline phosphate(1-) + N-acylsphingosine + H+  (cytoplasm)
   Genes: HMPREF1306_RS24925

8. S-Adenosyl-L-Methionine:Phosphodimethylethanolamine N-Methyltransferase (r0789), EC 2.1.1.103
   Phosphodimethylethanolamine + S-Adenosyl-L-methionine <=> S-Adenosyl-L-homocysteine + choline phosphate(1-)  (cytoplasm)
   Genes: WP_004181649.1

9. S-Adenosyl-L-Methionine:Methylethanolamine Phosphate N-Methyltransferase (r0788), EC 2.1.1.103
   N-methylethanolaminium phosphate(1-) + S-Adenosyl-L-methionine <=> Phosphodimethylethanolamine + S-Adenosyl-L-homocysteine + 2 H+  (cytoplasm)
   Genes: WP_004181649.1

10. Phosphatidate Phosphatase (HMR_0775), EC 3.1.3.4
   H2O + sphingosine 1-phosphate(1-) => phosphate + sphingosine(1+)  (cytoplasm)
   Genes: WP_002911505.1

11. Sialidase, Cytosol (Neu2) (NEU21)
   N-acetylneuraminosyl-D-galactosyl-N-acetyl-D-galactosaminyl-(N-acetylneuraminosyl)-D-galactosyl-D-glucosylceramide dianion + H2O => N-acetylneuraminate + ganglioside GM1  (cytoplasm)
   Genes: WP_004174521.1 or WP_002912825.1 or HMPREF1306_RS07445 or HMPREF1306_RS13820 or HMPREF1306_RS02170 or HMPREF1306_RS08335

12. Serine C-Palmitoyltransferase (SERPT), EC 2.3.1.50
   H+ + Palmitoyl-CoA (n-C16:0CoA) + L-serine => (2S)-1-hydroxy-3-oxooctadecan-2-aminium + CO2 + CoA  (cytoplasm)
   Genes: WP_004179263.1

13. 3-Sn-Phosphatidate Phosphohydrolase Sphingolipid Metabolism (r0787), EC 3.1.3.4
   H2O + (2S,3R)-2-azaniumyl-3-hydroxyoctadecyl phosphate => phosphate + sphinganine(1+)  (cytoplasm)
   Genes: WP_002911505.1